One subsystem of GFM_TBepimetabat4208_SEED_model (celawson87/reverseEcology), a genome-scale metabolic model of an organism or community that the file does not name: 11 reactions and 9 genes.
The model file names no subsystems; reactions are grouped by the subsystem or pathway that their identifiers have in BiGG, VMH, KEGG or MetaCyc, so a group may be only a fragment of its pathway.

1. ATP:pantothenate 4'-phosphotransferase, EC 2.7.1.33
   ATP + PAN <=> 4-phosphopantothenate + ADP  (cytosol_0)
   Genes: kb|g.236069.CDS.584

2. phosphopantothenate-cysteine ligase, EC 6.3.2.5
   L-Cysteine + 4-phosphopantothenate + CTP => PPi + (R)-4'-Phosphopantothenoyl-L-cysteine + CMP  (cytosol_0)
   Genes: kb|g.236069.CDS.56

3. N-[(R)-4'-Phosphopantothenoyl]-L-cysteine carboxy-lyase, EC 4.1.1.36
   H+ + (R)-4'-Phosphopantothenoyl-L-cysteine => CO2 + Phosphopantetheine  (cytosol_0)
   Genes: kb|g.236069.CDS.56 and kb|g.236069.CDS.56

4. ATP:pantetheine-4'-phosphate adenylyltransferase, EC 2.7.7.3
   ATP + Phosphopantetheine <=> Dephospho-CoA + PPi  (cytosol_0)
   Genes: kb|g.236069.CDS.161

5. ATP:dephospho-CoA 3'-phosphotransferase, EC 2.7.1.24
   Dephospho-CoA + ATP => CoA + ADP  (cytosol_0)
   Genes: kb|g.236069.CDS.149

6. (R)-4'-Phosphopantothenate:L-cysteine ligase, EC 6.3.2.5
   ATP + L-Cysteine + 4-phosphopantothenate => AMP + PPi + (R)-4'-Phosphopantothenoyl-L-cysteine  (cytosol_0)
   Genes: kb|g.236069.CDS.56

7. CoA:apo-[acyl-carrier-protein] pantetheinephosphotransferase, EC 2.7.8.7
   apo-ACP + CoA <=> ACP + Adenosine 3-5-bisphosphate  (cytosol_0)
   Genes: kb|g.236069.CDS.223

8. 2,3-Dihydroxy-3-methylbutanoate:NADP+ oxidoreductase (isomerizing), EC 1.1.1.86
   H+ + ALCTT + NADPH <=> NADP + 2,3-Dihydroxy-isovalerate  (cytosol_0)
   Genes: kb|g.236069.CDS.822

9. 2,3-Dihydroxy-3-methylbutanoate hydro-lyase, EC 4.2.1.9
   2,3-Dihydroxy-isovalerate => 3-Methyl-2-oxobutanoate + H2O  (cytosol_0)
   Genes: kb|g.236069.CDS.206 or kb|g.236069.CDS.819

10. 5,10-Methylenetetrahydrofolate:3-methyl-2-oxobutanoate, EC 2.1.2.11
   3-Methyl-2-oxobutanoate + H2O + 5-10-Methylenetetrahydrofolate <=> 2-Dehydropantoate + Tetrahydrofolate  (cytosol_0)
   Genes: kb|g.236069.CDS.98

11. (R)-Pantoate:NADP+ 2-oxidoreductase, EC 1.1.1.169
   NADP + Pantoate <=> H+ + 2-Dehydropantoate + NADPH  (cytosol_0)
   Genes: kb|g.236069.CDS.822

Genes: kb|g.236069.CDS.149, kb|g.236069.CDS.56, kb|g.236069.CDS.206, kb|g.236069.CDS.819, kb|g.236069.CDS.584, kb|g.236069.CDS.223, kb|g.236069.CDS.822, kb|g.236069.CDS.98, kb|g.236069.CDS.161

Subsystem: Pantothenate and CoA biosynthesis